One subsystem of EMBL GEMs Tannerella forsythia 92A2, a genome-scale metabolic model of Tannerella forsythia 92A2: 4 reactions and 4 genes.
The model file names no subsystems; reactions are grouped by the subsystem or pathway that their identifiers have in BiGG, VMH, KEGG or MetaCyc, so a group may be only a fragment of its pathway.

- FADH2 + Fumarate => FAD + Succinate in the cytosol. FRD (EC 1.3.5.1), no gene assigned.
- Fumarate + H2O <=> L-Malate in the cytosol. Fumarase (EC 4.2.1.2), encoded by BFO_RS05290.
- L-Malate + NAD+ <=> H+ + NADH + Oxaloacetate in the cytosol. Malate dehydrogenase (EC 1.1.1.37), encoded by BFO_RS02300 or WP_099046134.1.
- 2-Oxoglutarate + H+ => CO2 + Succinic semialdehyde in the cytosol. 2 oxoglutarate decarboxylase (EC 4.1.1.71), encoded by WP_014225281.1.

Subsystem: Citric Acid Cycle